AGORA2 Streptococcus agalactiae FSL S3 102: Terpenoid backbone biosynthesis
Organism: Streptococcus agalactiae FSL S3 102
7 reactions and 5 genes.

1. geranylgeranyltranstransferase (GGTT), EC 2.5.1.81
   2-trans,6-trans,10-trans-geranylgeranyl diphosphate(3-) + Isopentenyl diphosphate => all-trans-Pentaprenyl diphosphate + Diphosphate  (cytosol)
   Genes: SAG0040_RS17625
   MetaNetX MNXR71442

2. trans-pentaprenyltranstransferase (PPTT), EC 2.5.1.90
   Isopentenyl diphosphate + all-trans-Pentaprenyl diphosphate => all-trans-Hexaprenyl diphosphate + Diphosphate  (cytosol)
   Genes: SAG0040_RS17625
   MetaNetX MNXR74519

3. trans-hexaprenyltranstransferase (HEXTT), EC 2.5.1.30
   all-trans-Hexaprenyl diphosphate + Isopentenyl diphosphate => all-trans-Heptaprenyl diphosphate + Diphosphate  (cytosol)
   Genes: unknown gene and SAG0040_RS17625
   MetaNetX MNXR69238

4. all-trans-Heptaprenyltransferase (HETT), EC 2.5.1.90
   all-trans-Heptaprenyl diphosphate + Isopentenyl diphosphate => all-trans-Octaprenyl diphosphate + Diphosphate  (cytosol)
   MetaNetX MNXR74518

5. dimethylallyl-diphosphate:leachianone-G 2-dimethylallyltransferase (LCNGDMAT)
   Dimethylallyl diphosphate + Leachianone G <=> Diphosphate + Sophoraflavanone G  (cytosol)
   Genes: SAG0040_RS10755

6. 2-C-methyl-D-erythritol 4-phosphate cytidylyltransferase (MEPCT), EC 2.7.7.60
   2-C-methyl-D-erythritol 4-phosphate + CTP + proton => 4-(cytidine 5-diphospho)-2-C-methyl-D-erythritol + Diphosphate  (cytosol)
   Genes: WP_001865311.1 or SAG0040_RS11170
   MetaNetX MNXR69431

7. S-prenyl-L-cysteine:oxygen oxidoreductase (PCYSOR)
   Water + O2 + Prenyl-L-cysteine => L-cysteine + Hydrogen peroxide + Prenal  (cytosol)
   Genes: WP_000438899.1

Genes: SAG0040_RS17625, SAG0040_RS10755, WP_001865311.1, SAG0040_RS11170, WP_000438899.1